athaliana_plastidial_thylakoid_052324 (samseaver/omic_amn_mm): phytyl diphosphate biosynthesis
Organism: Arabidopsis thaliana
3 reactions and 1 gene.
The model file names no subsystems; reactions are grouped by the subsystem or pathway that their identifiers have in BiGG, VMH, KEGG or MetaCyc, so a group may be only a fragment of its pathway.

1. dihydrogeranylgeranyl-diphosphate:NADP+ oxidoreductase, EC 1.3.1.-
   NADPH + H+ + Geranylgeranyl diphosphate <=> NADP + Dihydrogeranylgeranyl diphosphate  (d0)
   Genes: AT1G74470

2. tetrahydrogeranylgeranyl-diphosphate:NADP+ oxidoreductase, EC 1.3.1.-
   Dihydrogeranylgeranyl diphosphate + NADPH + H+ <=> Tetrahydrogeranylgeranyl diphosphate + NADP  (d0)
   Genes: AT1G74470

3. phytyl-diphosphate:NADP+ oxidoreductase, EC 1.3.1.-
   NADPH + H+ + Tetrahydrogeranylgeranyl diphosphate <=> Phytyl diphosphate + NADP  (d0)
   Genes: AT1G74470